1490.0 (lanl/friendlyNets), a genome-scale metabolic model of Paraclostridium bifermentans: subsystems with one or two reactions
The model file names no subsystems; reactions are grouped by the subsystem or pathway that their identifiers have in BiGG, VMH, KEGG or MetaCyc, so a group may be only a fragment of its pathway.

superpathway of (Kdo)2-lipid A biosynthesis
1. D-arabinose-5-phosphate aldose-ketose-isomerase, EC 5.3.1.13
   D-Arabinose5-phosphate ⇌ D-Ribulose5-phosphate  (cytosol)
   Genes: WP_024620021.1

(aminomethyl)phosphonate degradation
1. diphosphate phosphohydrolase, EC 3.6.1.1
   H2O + PPi → 2 Phosphate + H+  (cytosol)
   Genes: WP_021428479.1

Taurine and hypotaurine metabolism
1. ATP:acetate phosphotransferase, EC 2.7.2.1, 2.7.2.15
   ATP + Acetate ⇌ Acetylphosphate + ADP  (cytosol)
   Genes: KXZ80_RS12780

Fatty Acid Degradation
1. (S)-3-Hydroxybutanoyl-CoA:NAD+ oxidoreductase, EC 1.1.1.211, 1.1.1.35
   (S)-3-Hydroxybutyryl-CoA + NAD ⇌ Acetoacetyl-CoA + NADH + H+  (cytosol)
   Genes: WP_150846323.1
2. (S)-3-Hydroxybutanoyl-CoA hydro-lyase, EC 4.2.1.-, 4.2.1.17, 4.2.1.55
   (S)-3-Hydroxybutyryl-CoA ⇌ Crotonyl-CoA + H2O  (cytosol)
   Genes: WP_150846323.1

Phenylalanine metabolism
1. acetaldehyde:NAD+ oxidoreductase (CoA-acetylating), EC 1.2.1.10
   NAD + CoA + Acetaldehyde ⇌ NADH + Acetyl-CoA + H+  (cytosol)
   Genes: WP_021431211.1 or WP_085281540.1 or WP_150886879.1 or WP_021431319.1 or WP_021431211.1 or WP_150886879.1
2. L-Phenylalanine:2-oxoglutarate aminotransferase, EC 2.6.1.1, 2.6.1.5, 2.6.1.57
   2-Oxoglutarate + L-Phenylalanine ⇌ Phenylpyruvate + L-Glutamate  (cytosol)
   Genes: WP_150887024.1 or WP_150886389.1 or WP_150887024.1 or WP_150887239.1 or WP_021430350.1

L-lysine biosynthesis I
1. L-Aspartate-4-semialdehyde hydro-lyase (adding pyruvate and cyclizing), EC 4.2.1.52
   L-Aspartate4-semialdehyde + Pyruvate → Dihydrodipicolinate + 2 H2O + H+  (cytosol)
   Genes: dapA

glycerol degradation I
1. glycerol transport in/out via diffusion reversible
   Glycerol [cytosol] ⇌ Glycerol [extracellular space]
   Genes: WP_150886870.1 or WP_150887558.1

Carbon fixation in photosynthetic organisms
1. Sedoheptulose 1,7-bisphosphate D-glyceraldehyde-3-phosphate-lyase, EC 4.1.2.-, 4.1.2.13
   Sedoheptulose 1,7-bisphosphate ⇌ D-Erythrose4-phosphate + Glycerone-phosphate  (cytosol)
   Genes: fba
2. D-Fructose 6-phosphate:D-glyceraldehyde-3-phosphate glycolaldehyde transferase, EC 2.2.1.1
   D-fructose-6-phosphate + Glyceraldehyde3-phosphate ⇌ D-Xylulose5-phosphate + D-Erythrose4-phosphate  (cytosol)
   Genes: WP_025161276.1 or WP_021430364.1

Pentose and glucuronate interconversions
1. UTP:alpha-D-glucose-1-phosphate uridylyltransferase, EC 2.7.7.9
   UTP + Glucose-1-phosphate → UDP-glucose + PPi  (cytosol)
   Genes: WP_150885197.1 or WP_150887057.1 or WP_150887078.1 or WP_150886935.1
2. L-Arabitol:NADP+ 1-oxidoreductase, EC 1.1.1.21
   L-Lyxitol + NADP ⇌ L-Arabinose + NADPH + H+  (cytosol)
   Genes: WP_150886742.1

Lipoic acid metabolism
1. ATP:lipoate adenylyltransferase, EC 2.7.7.63
   Lipoate + ATP → Lipoyl-AMP + PPi  (cytosol)
   Genes: WP_150886905.1
2. ATP:lipoate adenylyltransferase, EC 2.7.7.63
   (R)-Lipoic acid + ATP → PPi + Lipoyl-AMP  (cytosol)
   Genes: WP_150886905.1

superoxide radicals degradation
1. Superoxide:superoxide oxidoreductase, EC 1.15.1.1
   O2 + H2O2 → 2 O2- + 2 H+  (cytosol)
   Genes: WP_150886544.1 or WP_051170614.1 or KXZ80_RS09970

Aminoacyl-tRNA biosynthesis
1. L-Proline:tRNA(Pro) ligase (AMP-forming), EC 6.1.1.15
   tRNA(Pro) + ATP + L-Proline → L-Prolyl-tRNA(Pro) + PPi + AMP + 2 H+  (cytosol)
   Genes: WP_025162204.1

rubber biosynthesis
1. Farnesyl diphosphate:Isopentenyl diphosphate farnesyl cistransferase, EC 2.5.1.-
   Farnesyldiphosphate + Isopentenyldiphosphate → trans,trans,cis-Geranylgeranyl diphosphate + PPi + H+  (cytosol)
   Genes: WP_021429998.1 or KXZ80_RS11280

Tryptophan metabolism
1. L-tryptophan indole-lyase (deaminating; pyruvate-forming), EC 4.1.99.1
   L-Tryptophan + H2O → indol + NH3 + Pyruvate  (cytosol)
   Genes: WP_150886151.1
2. rxn02989
   2-Amino-3-carboxymuconate semialdehyde → Quinolinate + H2O  (cytosol)

glycerol degradation V
1. Phosphoenolpyruvate:glycerone phosphotransferase, EC 2.7.1.121
   Phosphoenolpyruvate + Glycerone ⇌ Pyruvate + Glycerone-phosphate  (cytosol)
   Genes: KXZ80_RS13375

Glutathione metabolism
1. L-cysteinylglycine dipeptidase, EC 3.4.11.1, 3.4.11.2, 3.4.11.23
   Cys-Gly + H2O ⇌ Glycine + L-Cysteine  (cytosol)
   Genes: WP_051170643.1 or WP_150885143.1 or WP_150885251.1 or WP_150886281.1 or WP_150885979.1 or WP_021428213.1

ATP biosynthesis
1. F(1)-ATPase, EC 3.6.3.14, 7.1.2.2
   ADP [cytosol] + Phosphate [cytosol] + 4 H+ [extracellular space] ⇌ H2O [cytosol] + ATP [cytosol] + 3 H+ [cytosol]
   Genes: WP_035118335.1 or WP_150886809.1 or atpE or (WP_035118332.1 and atpD and (KXZ80_RS01185 or WP_224171034.1) and WP_150886810.1 and atpC and WP_021430385.1)

adenosylcobalamin biosynthesis II (aerobic)
1. S-adenosyl-L-methionine:uroporphyrinogen-III C-methyltransferase, EC 2.1.1.107
   S-Adenosyl-L-methionine + UroporphyrinogenIII ⇌ Precorrin 1 + S-Adenosyl-homocysteine + H+  (cytosol)
   Genes: WP_021428149.1 or WP_229925322.1
2. S-adenosyl-L-methionine:precorrin-1 C-methyltransferase, EC 2.1.1.107
   S-Adenosyl-L-methionine + Precorrin 1 ⇌ S-Adenosyl-homocysteine + Precorrin 2  (cytosol)
   Genes: WP_021428149.1 or WP_229925322.1

D-Alanine metabolism
1. alanine racemase, EC 5.1.1.1
   L-Alanine ⇌ D-Alanine  (cytosol)
   Genes: WP_021430384.1 or WP_150885247.1
2. D-AlanineD-Alanine ligase (ADP-forming), EC 6.3.2.4
   ATP + 2 D-Alanine → ADP + Phosphate + H+ + Ala-Ala  (cytosol)
   Genes: WP_150886711.1 or WP_150887232.1

superpathway of methylglyoxal degradation
1. D-lactate dehydrogenase, EC 1.1.-.-, 1.1.2.4, 1.1.5.-
   D-Lactate + Ubiquinone-8 → Pyruvate + Ubiquinol-8  (cytosol)
   Genes: WP_025162313.1

aerobic respiration I (cytochrome c)
1. dihydronicotinamide adenine dinucleotide-coenzyme Q reductase, EC 1.6.5.2, 1.6.5.3, 1.6.5.9
   NADH + H+ + Ubiquinone-8 → NAD + Ubiquinol-8  (cytosol)
   Genes: WP_150885129.1 or WP_021428664.1

ophiobolin F biosynthesis
1. geranylgeranyl-diphosphate:isopentenyl-diphosphate transtransferase, EC 2.5.1.81
   Geranylgeranyl diphosphate + Isopentenyldiphosphate → pendp + PPi + H+  (cytosol)
   Genes: WP_025162335.1

Selenocompound metabolism
1. ATP:selenide, water phosphotransferase, EC 2.7.9.3
   Selenide + H2O + ATP → Selenophosphate + Phosphate + AMP + 2 H+  (cytosol)
   Genes: WP_081712357.1

Benzoate degradation
1. 4-Carboxymuconolactone carboxy-lyase, EC 4.1.1.44
   4-Carboxymuconolactone + H+ → 3-oxoadipate-enol-lactone + CO2  (cytosol)
   Genes: KXZ80_RS14445

Tyrosine metabolism
1. 5-Oxopent-3-ene-1,2,5-tricarboxylate carboxy-lyase, EC 4.1.1.68
   5-Carboxy-2-oxohept-3-enedioate + H+ → 2-Hydroxyhepta-2,4-dienedioate + CO2  (cytosol)
   Genes: WP_025162376.1

beta-Alanine metabolism
1. 3-aminopropanal:NAD+ oxidoreductase, EC 1.2.1.-, 1.2.1.19, 1.2.1.3
   beta-Alanine + NADH + 2 H+ ⇌ 3-Aminopropanal + H2O + NAD  (cytosol)
   Genes: WP_150886150.1
2. (R)-Pantoate:beta-alanine ligase (AMP-forming), EC 6.3.2.1
   Pantoate + ATP + beta-Alanine → PPi + AMP + 2 H+ + PAN  (cytosol)
   Genes: WP_150886083.1

Lipopolysaccharide biosynthesis
1. (R)-3-Hydroxytetradecanoly-[acyl-carrier-protein]:UDP-N-acetyl-glucosamine 3-O-(3-hydroxytetradecanoyl)transferase, EC 2.3.1.129
   UDP-N-acetylglucosamine + H+ + HMA → UDP-3-O-(beta-hydroxymyristoyl)-N-acetylglucosamine + ACP  (cytosol)
   Genes: WP_021429992.1 or acpP

9-decynoate biosynthesis
1. acyl-[acyl-carrier-protein] synthetase  (n-C10:0), EC 6.2.1.20
   Decanoate + ATP + ACP → PPi + AMP + H+ + Decanoyl-ACP  (cytosol)
   Genes: WP_021429992.1 or acpP

sedoheptulose bisphosphate bypass
1. ATP:Sedoheptulose 7-phosphate 1-phosphotransferase, EC 2.7.1.11
   ATP + Sedoheptulose7-phosphate → ADP + H+ + Sedoheptulose 1,7-bisphosphate  (cytosol)
   Genes: WP_021430343.1

thiamine diphosphate biosynthesis I (E. coli)
1. thiamin phosphate synthase, EC 2.5.1.3
   (2R,5Z)-4-methyl-5-[2-(phosphonatooxy)ethylidene]-2,5-dihydro-1,3-thiazole-2-carboxylate + 2 H+ + 4-Amino-2-methyl-5-diphosphomethylpyrimidine → CO2 + PPi + Thiamine phosphate  (cytosol)
   Genes: WP_150886121.1 or WP_021428554.1

base-degraded thiamine salvage
1. 4-amino-5-aminomethyl-2-methylpyrimidine aminohydrolase, EC 3.5.99.2
   (4-amino-2-methylpyrimidin-5-yl)methanaminium + H2O + H+ ⇌ NH3 + Toxopyrimidine  (cytosol)
   Genes: WP_150886123.1

thiazole biosynthesis II (aerobic bacteria)
1. ATP:[ThiS] adenylyltransferase, EC 2.7.7.73, 2.7.7.M15
   Adenylated-ThiS-Proteins + PPi → ATP + C-terminal Gly-Gly residue  (cytosol)
   Genes: WP_150886428.1
2. thiazole synthase, EC 2.8.1.10
   C-terminal Gly-Gly residue + 2 H2O + H+ + (2R,5Z)-4-methyl-5-[2-(phosphonatooxy)ethylidene]-2,5-dihydro-1,3-thiazole-2-carboxylate → Iminoglycine + C-terminal Gly-NH-CH(2)-C(O)SH residue + 1-deoxy-D-xylulose5-phosphate  (cytosol)
   Genes: WP_021428542.1

bis(guanylyl molybdenum cofactor) biosynthesis
1. rxn41683_c0
   H+ + Molybdopterin + Mo-molybdopterin ⇌ H2O + bis(molybdenum cofactor)  (cytosol)
   Genes: WP_150885276.1 or WP_150886118.1
2. rxn44539_c0, EC 2.7.7.77
   bis(molybdenum cofactor) + 2 GTP ⇌ bis(guanylyl molybdopterin) cofactor + 2 PPi  (cytosol)
   Genes: WP_150885276.1 or WP_150886118.1

cytidylyl molybdenum cofactor biosynthesis
1. molybdenum cofactor cytidylyltransferase, EC 2.7.7.76
   CTP + Mo-molybdopterin ⇌ MCD + PPi  (cytosol)
   Genes: WP_150885278.1

prenylated FMNH2 biosynthesis
1. rxn46694_c0, EC 2.5.1.129
   FMNH2 + DMAP ⇌ 3,3,4,5-tetramethyl-7-[(2S,3S,4R)-2,3,4-trihydroxy-5-(phosphonatooxy)pentyl]-2,3-dihydro-1H,7H-naphtho[1,8-fg]pteridine-9,11(8H,10H)-dione + Phosphate  (cytosol)
   Genes: WP_150842981.1

biotin biosynthesis II
1. L-lysine:8-amino-7-oxononanoate aminotransferase, EC 2.6.1.105
   L-Lysine + 8-Amino-7-oxononanoate ⇌ Allysine + 7-8-Diaminononanoate  (cytosol)
   Genes: WP_150885935.1

thiazole biosynthesis I (facultative anaerobic bacteria)
1. rxn42709_c0, EC 4.1.99.19
   NADPH + S-Adenosyl-L-methionine + L-Tyrosine ⇌ p-Cresol + NADP + L-Methionine + 5'-Deoxyadenosine + Iminoglycine  (cytosol)
   Genes: WP_021428546.1

guanylyl molybdenum cofactor biosynthesis
1. MobA, EC 2.7.7.77
   GTP + Mo-molybdopterin ⇌ MGD + PPi  (cytosol)
   Genes: WP_150885276.1 or WP_150886118.1

reductive acetyl coenzyme A pathway I (homoacetogenic bacteria)
1. acetyl-CoA:corrinoid protein O-acetyltransferase, EC 2.3.1.169
   Corrinoid-Fe-S-proteins + Acetyl-CoA ⇌ CH3-Co(III)FeSP + CoA + CO  (cytosol)
   Genes: WP_150886903.1
2. rxn40505_c0, EC 1.2.7.4
   2 Oxidized-ferredoxins + H2O + CO ⇌ 2 Reduced-ferredoxins + CO2 + 3 H+  (cytosol)
   Genes: WP_150886828.1 or cooS

pyruvate fermentation to acetate and lactate I
1. pyruvate:NAD+ 2-oxidoreductase (CoA-acetylating), EC 1.2.1.-, 1.2.1.M10, 1.2.4.1
   NAD + CoA + Pyruvate → NADH + CO2 + Acetyl-CoA  (cytosol)
   Genes: WP_035116906.1

bis(tungstenpterin) cofactor biosynthesis
1. tungstate transport via ABC system (periplasm), EC 7.3.2.g
   tungstate [extracellular space] + H2O [cytosol] + ATP [cytosol] → tungstate [cytosol] + ADP [cytosol] + Phosphate [cytosol] + H+ [cytosol]
   Genes: WP_053831108.1 or WP_035114736.1

methylerythritol phosphate pathway I
1. rxn43581_c0, EC 1.17.7.3
   Oxidized-flavodoxins + H2O + 1-Hydroxy-2-methyl-2-butenyl 4-diphosphate ⇌ Reduced-flavodoxins + 2 H+ + 2-C-methyl-D-erythritol2-4-cyclodiphosphate  (cytosol)
   Genes: ispG

UDP-N-acetyl-beta-L-fucosamine biosynthesis
1. UDP-2-acetamido-2,6-dideoxy-beta-L-talose 2-epimerase, EC 5.1.3.28
   UDP-2-acetamido-2,6-dideoxy-beta-L-talose ⇌ UDP-2-acetamido-2,6-dideoxy-L-galactose(2-)  (cytosol)
   Genes: WP_150887502.1 or WP_046822772.1 or WP_229925335.1

glycogen degradation I
1. maltodextrin phosphorylase, EC 2.4.1.1
   Phosphate + Maltotetraose → Amylotriose + Glucose-1-phosphate  (cytosol)
   Genes: WP_229925280.1

Lysine degradation
1. 6-Amino-2-oxohexanoate cyclation
   2-Oxo-6-aminocaproate → delta1-Piperideine-2-carboxylate + H2O + H+  (cytosol)

Valine, leucine and isoleucine biosynthesis
1. 2-Oxo-4-methyl-3-carboxypentanoate decarboxylation
   2-isopropyl-3-oxosuccinate + H+ → 4MOP + CO2  (cytosol)

L-lysine degradation VII
1. RXN-8243
   H2O2 + 2-Oxo-6-aminocaproate → H2O + CO2 + 5-Aminopentanoate  (cytosol)

poly(ribitol phosphate) wall teichoic acid biosynthesis I (B. subtilis)
1. UDP-N-acetyl-D-mannosamine:N-acetyl-beta-D-glucosaminyldiphosphoundecaprenol beta-1,4-N-acetylmannosaminyltransferase, EC 2.4.1.187
   Undecaprenyl diphospho N-acetyl-glucosamine + UDP-N-acetyl-D-mannosamine → N-Acetyl-beta-D-mannosaminyl-1,4-N-acetyl-D- glucosaminyldiphosphoundecaprenol + UDP  (cytosol)

enterobacterial common antigen biosynthesis
1. UDP-N-acetyl-D-glucosamine:undecaprenyl-phosphate N-acetyl-D-glucosamine phosphotransferase, EC 2.7.8.33
   UDP-N-acetylglucosamine + Undecaprenylphosphate → UMP + Undecaprenyl diphospho N-acetyl-glucosamine  (cytosol)

trehalose biosynthesis I
1. UDPglucose:D-glucose-6-phosphate 1-alpha-D-glucosyltransferase, EC 2.4.1.15
   UDP + Trehalose 6-phosphate → UDP-glucose + D-glucose-6-phosphate  (cytosol)

pyridoxal 5'-phosphate biosynthesis II
1. pyridoxal 5'-phosphate synthase (glutamine hydrolyzing), EC 4.3.3.6
   L-Glutamine + ribose-5-phosphate + Glyceraldehyde3-phosphate → 3 H2O + Phosphate + Pyridoxal phosphate + L-Glutamate + H+  (cytosol)

L-methionine biosynthesis I
1. rxn41492_c0
   Dehydroalanine → 2-iminiopropanoate  (cytosol)
2. rxn44493_c0
   H2O + 2-iminiopropanoate → NH3 + Pyruvate  (cytosol)

L-cysteine degradation II
1. rxn47875_c0
   L-Cysteine → H+ + H2S + Dehydroalanine  (cytosol)